Cardiolipin Biosynthesis CL(a-13:0/18:0/i-20:0/22:0) (SMP0320054)

Organism: Mus musculus
Category: Metabolite Pathway / Metabolic

Description
Cardiolipin (CL) is an important component of the inner mitochondrial membrane where it constitutes about 20% of the total lipid composition. It is essential for the optimal function of numerous enzymes that are involved in mitochondrial energy metabolism (Wikipedia). Cardiolipin biosynthesis occurs mainly in the mitochondria, but there also exists an alternative synthesis route for CDP-diacylglycerol that takes place in the endoplasmic reticulum. This second route may supplement this pathway. All membrane-localized enzymes are coloured dark green in the image. First, dihydroxyacetone phosphate (or glycerone phosphate) from glycolysis is used by the cytosolic enzyme glycerol-3-phosphate dehydrogenase [NAD(+)] to synthesize sn-glycerol 3-phosphate. Second, the mitochondrial outer membrane enzyme glycerol-3-phosphate acyltransferase esterifies an acyl-group to the sn-1 position of sn-glycerol 3-phosphate to form 1-acyl-sn-glycerol 3-phosphate (lysophosphatidic acid or LPA). Third, the enzyme 1-acyl-sn-glycerol-3-phosphate acyltransferase converts LPA into phosphatidic acid (PA or 1,2-diacyl-sn-glycerol 3-phosphate) by esterifying an acyl-group to the sn-2 position of the glycerol backbone. PA is then transferred to the inner mitochondrial membrane to continue cardiolipin synthesis. Fourth, magnesium-dependent phosphatidate cytidylyltransferase catalyzes the conversion of PA into CDP-diacylglycerol. Fifth, CDP-diacylglycerol--glycerol-3-phosphate 3-phosphatidyltransferase synthesizes phosphatidylglycerophosphate (PGP). Sixth, phosphatidylglycerophosphatase and protein-tyrosine phosphatase dephosphorylates PGP to form phosphatidylglycerol (PG). Last, cardiolipin synthase catalyzes the synthesis of cardiolipin by transferring a phosphatidyl group from a second CDP-diacylglycerol to PG. It requires a divalent metal cation cofactor.

Reactions among these elements
1. Dihydroxyacetone phosphate + NADH => Glycerol 3-phosphate + NAD; catalysed by Glycerol-3-phosphate dehydrogenase [NAD(+)], cytoplasmic (Gpd1)
2. Anteisotridecanoyl-CoA + Glycerol 3-phosphate => Coenzyme A + LysoPA(a-13:0/0:0); catalysed by Glycerol-3-phosphate acyltransferase

Proteins
Glycerol-3-phosphate dehydrogenase [NAD(+)], cytoplasmic (Gpd1, P13707); Glycerol-3-phosphate dehydrogenase [NAD(+)], cytoplasmic (Gpd1, Q5DTS5); 1-Acyl-sn-glycerol-3-phosphate acyltransferase epsilon (Agpat5, Q9D1E8); 1-acyl-sn-glycerol-3-phosphate acyltransferase epsilon (Agpat5, Q8CGN6); Phosphatidate cytidylyltransferase 2 (Cds2, Q99L43); Phosphatidate cytidylyltransferase 2 (Cds2, Q6NSU1); CDP-diacylglycerol--glycerol-3-phosphate 3-phosphatidyltransferase, mitochondrial (Pgs1, Q8BHF7); CDP-diacylglycerol--glycerol-3-phosphate 3-phosphatidyltransferase, mitochondrial (Pgs1, Q8R4R7); Phosphatidylglycerophosphatase and protein-tyrosine phosphatase 1 (Ptpmt1, Q66GT5); Phosphatidylglycerophosphatase and protein-tyrosine phosphatase 1 (Ptpmt1, Q9D622); Glycerol-3-phosphate acyltransferase; Cardiolipin synthase

Genes in the diagram
Gpam, Crls1

Metabolites
Anteisotridecanoyl-CoA; Coenzyme A; Cytidine monophosphate; Cytidine triphosphate; Dihydroxyacetone phosphate; Glycerol 3-phosphate; Hydrogen Ion; LysoPA(a-13:0/0:0); NAD; NADH; PG(16:0/16:0); Phosphate; Pyrophosphate; Stearoyl-CoA; Water

References
PMID 3027100, PMID 3755721, PMID 3015943, PMID 1721057, PMID 16682971, PMID 16141072